Glutathione metabolism in Lactobacillus delbrueckii subsp. bulgaricus
Subsystem of Lactobacillus delbrueckii subsp. bulgaricus strain LBB.B5 (Tjmoutinho/Lactobacillus), a genome-scale metabolic model of Lactobacillus delbrueckii subsp. bulgaricus. It holds 3 reactions and 3 genes.
The model file names no subsystems; reactions are grouped by the subsystem or pathway that their identifiers have in BiGG, VMH, KEGG or MetaCyc, so a group may be only a fragment of its pathway.

- H2O + Cys-Gly <-> Glycine + L-Cysteine in the cytosol. L-cysteinylglycine dipeptidase (EC 3.4.11.1, 3.4.11.2, 3.4.11.23), encoded by 1585_._21_._peg_._74 or 1585_._21_._peg_._1700.
- L-Glutamate + Cys-Gly -> H2O + GSH in the cytosol. glutathione gamma-glutamylaminopeptidase (EC 2.3.2.2, 3.4.19.13), no gene assigned.
- 2 GSH + H2S2O3 <-> H+ + Sulfite + Oxidized glutathione + H2S in the cytosol. Thiosulfate:thiol sulfurtransferase (EC 2.8.1.3), encoded by 1585_._21_._peg_._261.